Organism: Saccharomyces cerevisiae
Category: Metabolite Pathway / Metabolic

Summary
The biosynthesis of cardiolipin (CL) begins in the endoplasmic reticulum. Glycerone phosphate interacts with an NADPH resulting in the release of NADP and glycerol 3-phosphate. Glycerol 3-phosphate reacts with glycerol-3-phosphate O-acyltransferase resulting in the release of 1-acyl-sn-glycerol 3-phosphate (lysophosphatidic acid or LysoPA). The resulting compound reacts with an acyl-CoA via lysophosphatidate acyltransferase, resulting in the release of a phosphatidic acid (PA or 1,2-diacyl-sn-glycerol 3-phosphate). Phosphatidic acid is transported to the mitochondrial outer membrane. Once in, it gets transported into the mitochondrial inner membrane. The phosphatidic acid reacts with cytidine triphosphate through a phosphatidate cytidyltransferase resulting in the release of a CDP-diacylglycerol (CDP-DG). The resulting compound reacts with a glycerol 3-phosphate through a CDP-diacylglycerol-glycerol-3-phosphate 3-phosphatidyltransferase resulting in the release of cytidine monophosphate and phosphatidylglycerophosphate (PGP). PGP reacts with phosphatidylglycerophosphatase GEP4 resulting in the release of phosphatidylglycerol (PG). PG reacts with a CDP-DG through a cardiolipin synthase resulting in the release of CL and cytidine monophosphate. Cardiolipin remodelling begins with the removal of an acyl chain to form 1-monolysocardiolipin (1-MLCL) via the lipase Cld1p. This is followed by the enzyme Taz1p transferring an acyl chain from a phospholipid (e.g. phosphatidylcholine) to reform cardiolipin.

Reactions and transport
1. Hydrogen Ion + Glycerone phosphate + NADPH => NADP + Glycerol 3-phosphate
2. (2E)-Hexadecenoyl-CoA + Glycerol 3-phosphate => Coenzyme A + 1-palmitoylglycerol 3-phosphate; catalysed by Glycerol-3-phosphate O-acyltransferase (GPT2, SCT1)
3. Palmityl-CoA + 1-palmitoylglycerol 3-phosphate => Coenzyme A + PA(12:0/14:1(11Z)); catalysed by oleoyl-CoA: lysophosphatidate acyltransferase (LOA1, ALE1, TGL4, SLC1, TGL5)
4. Transport: PA(12:0/14:1(11Z)) [Endoplasmic Reticulum] => PA(12:0/14:1(11Z)) [Mitochondrial Outer Membrane]; transporter: ERMES COMPLEX (MMM1, MDM12, MDM10, MDM34)
5. Transport: PA(12:0/14:1(11Z)) [Mitochondrial Outer Membrane] => PA(12:0/14:1(11Z)) [Inner Membrane]; transporter: Ups1/Mdm35p heterodimer (UPS1, MDM35)
6. PA(12:0/14:1(11Z)) + Cytidine triphosphate + Hydrogen Ion => CDP-DG(12:0/14:1(11Z)) + Pyrophosphate; catalysed by Phosphatidate cytidylyltransferase (CDS1, TAM41); EC 2.7.7.41
7. CDP-DG(12:0/14:1(11Z)) + Glycerol 3-phosphate => Cytidine monophosphate + PGP(16:0/16:0) + Hydrogen Ion; catalysed by CDP-diacylglycerol--glycerol-3-phosphate 3-phosphatidyltransferase (PGS1); EC 2.7.8.5
8. Water + PGP(16:0/16:0) => PG(16:0/16:0) + Phosphate; catalysed by Phosphatidylglycerophosphatase GEP4, mitochondrial (GEP4); EC 3.1.3.27
9. PG(16:0/16:0) + CDP-DG(18:0/26:1(11Z)) => Cytidine monophosphate + CL(12:0/14:1(11Z)/18:0/26:1(11Z)) + Hydrogen Ion; catalysed by Cardiolipin synthase (CMP-forming) (CRD1); EC 2.7.8.41
10. CL(12:0/14:1(11Z)/18:0/26:1(11Z)) => CL(12:0/14:1(11Z)/18:0/26:1(11Z)) (the change is not specified)
11. CL(12:0/14:1(11Z)/18:0/26:1(11Z)) => 1-MLCL(0:0/16:0/16:0/16:0); catalysed by lipase Cldp1 (CENPK1137D_3078)
12. 1-MLCL(0:0/16:0/16:0/16:0) => 2-MLCL(16:0/16:0/16:0/0:0)
13. 2-MLCL(16:0/16:0/16:0/0:0) => 2-MLCL(16:0/16:0/16:0/0:0) (the change is not specified)
14. 2-MLCL(16:0/16:0/16:0/0:0) => CL(12:0/14:1(11Z)/18:0/26:1(11Z)); catalysed by transacylase Taz1p (CENPK1137D_1833)

Proteins
Glycerol-3-phosphate O-acyltransferase 2 (GPT2, P36148); Glycerol-3-phosphate O-acyltransferase 1 (SCT1, P32784); acyl-CoA:lyso-phospholipid acyltransferase (ALE1, Q08548); Probable 1-acyl-sn-glycerol-3-phosphate acyltransferase (SLC1, P33333); Lipase 4 (TGL4, P36165); Lysophosphatidic acid:oleoyl-CoA acyltransferase 1 (LOA1, Q06508); Lipase 5 (TGL5, Q12043); CDP-diacylglycerol--glycerol-3-phosphate 3-phosphatidyltransferase (PGS1, P25578); Phosphatidate cytidylyltransferase, mitochondrial (TAM41, P53230); Phosphatidylglycerophosphatase GEP4, mitochondrial (GEP4, P38812); Protein UPS1, mitochondrial (UPS1, Q05776); Mitochondrial distribution and morphology protein 34 (MDM34, P53083); Phosphatidate cytidylyltransferase (CDS1, P38221); Mitochondrial distribution and morphology protein 35 (MDM35, O60200); Maintenance of mitochondrial morphology protein 1 (MMM1, P41800); Mitochondrial distribution and morphology protein 10 (MDM10, P18409); Mitochondrial distribution and morphology protein 12 (MDM12, Q92328); Cardiolipin synthase (CMP-forming) (CRD1, Q07560); lipase Cldp1 (CENPK1137D_3078, N1P9W4); transacylase Taz1p (CENPK1137D_1833, N1NWI7)

Metabolites
(2E)-Hexadecenoyl-CoA; 1-MLCL(0:0/16:0/16:0/16:0); 1-palmitoylglycerol 3-phosphate; 2-MLCL(16:0/16:0/16:0/0:0); CDP-DG(12:0/14:1(11Z)); CDP-DG(18:0/26:1(11Z)); CL(12:0/14:1(11Z)/18:0/26:1(11Z)); Coenzyme A; Cytidine monophosphate; Cytidine triphosphate; Glycerol 3-phosphate; Glycerone phosphate; Hydrogen Ion; NADP; NADPH; PA(12:0/14:1(11Z)); PG(16:0/16:0); PGP(16:0/16:0); Palmityl-CoA; Phosphate; Pyrophosphate; Water

References
PMID 8196651, PMID 7961476, PMID 15210723, PMID 7476212, PMID 8789261, PMID 9169874, PMID 11544256, PMID 8196765, PMID 24374639, PMID 7608137, PMID 1332308, PMID 8972579, PMID 8203164

Pathway: Cardiolipin Biosynthesis CL(12:0/14:1(11Z)/18:0/26:1(11Z)) (SMP0005689, PW006487)